One subsystem of filtered-Reactions.tbl (DriesClose/Validation-PaRMMoSaHN), a genome-scale metabolic model of an organism or community that the file does not name: 4 reactions and 3 genes.

1. 3alpha-Hydroxy-5beta-cholanate:NAD+ oxidoreductase, EC 1.1.1.52
   NAD + Lithocholate <=> H+ + NADH + 3-Oxo-5beta-cholanate  (cytosol)
   Genes: NOEMGP_04060 or NOEMGP_14435

2. rxn43871_c0, EC 1.3.1.114
   H+ + NADH + 12-alpha-hydroxy-3 oxochol-4-enoate => NAD + (5beta,12alpha)-12-hydroxy-3-oxocholan-24-oate  (cytosol)
   Genes: NOEMGP_02280

3. 3alpha-hydroxycholanate dehydrogenase (NAD+) utilizing DCA
   NAD + Deoxycholate <=> H+ + NADH + (5beta,12alpha)-12-hydroxy-3-oxocholan-24-oate  (cytosol)
   Genes: NOEMGP_04060 or NOEMGP_14435

4. 3-dehydro-bile acid Δ4,6-reductase, EC 1.3.1.114
   H+ + NADH + 3-oxochol-4-en-24-oate-c0 => NAD + 3-Oxo-5beta-cholanate  (cytosol)
   Genes: NOEMGP_02280

Genes: NOEMGP_04060, NOEMGP_14435, NOEMGP_02280

Subsystem: BAI-PWY